AGORA2 Staphylococcus epidermidis NIHLM023: Arginine and proline metabolism
Organism: Staphylococcus epidermidis NIHLM023
35 reactions and 51 genes.

reaction | equation | compartment | EC | gene rule | PMID
1-Pyrroline-4-hydroxy-2-carboxylate aminohydrolase (decyclizing) | 1-Pyrroline-4-hydroxy-2-carboxylate + H2O + H+ ⇌ 2,5-Dioxopentanoate + Ammonium | cytosol | 3.5.4.22 | HMPREF9983_RS06065 | -
5-deoxyadenosine nuclosidase | 5-Deoxyadenosine + H2O → 5-deoxyribose + Adenine | cytosol | - | - | -
acetylornithine transaminase | N(2)-acetyl-L-ornithine + 2-Oxoglutarate ⇌ 2-acetamido-5-oxopentanoate + L-glutamate | cytosol | 2.6.1.11 | 979211.3.769_7.peg | -
ornithine transacetylase | N(2)-acetyl-L-ornithine + L-glutamate ⇌ N-acetyl-L-glutamate(2-) + Ornithine | cytosol | 2.3.1.35 | 979211.3.1487_17.peg or 979211.3.495_17.peg or 979211.3.593_17.peg | -
acetylglutamate kinase | N-acetyl-L-glutamate(2-) + ATP → N-acetyl-L-gamma-glutamyl phosphate(3-) + ADP | cytosol | 2.7.2.8 | 979211.3.768_19_1.peg | -
L-Arginine:glycine amidinotransferase | 4-Aminobutanoate + L-arginine ⇌ 4-Guanidinobutanoate + Ornithine | cytosol | - | HMPREF9983_RS06030 or WP_002446727.1 | -
ornithine cyclodeaminase | Ornithine → Ammonium + L-proline | cytosol | 4.3.1.12 | 979211.3.1977.peg | -
L-ProlineNADP+ 5-oxidoreductase | NADP+ + L-proline ⇌ 1-Pyrroline-5-carboxylate + 2 H+ + NADPH | cytosol | 1.5.1.2 | HMPREF9983_RS08180 or proC [WP_001831307.1] | -
L-ProlineNAD+ 5-Oxidoreductase | NAD+ + L-proline → 1-Pyrroline-5-carboxylate + 2 H+ + NADH | cytosol | 1.5.1.2, 1.5.99.8 | proC [WP_001831307.1] or HMPREF9983_RS08180 | -
Proline Dehydrogenase | FAD + L-proline → 1-Pyrroline-5-carboxylate + FADH2 + H+ | cytosol | 1.5.-.-, 1.5.99.8 | HMPREF9983_RS06085 | -
Adenosylmethionine Decarboxylase | S-Adenosyl-L-methionine + H+ → S-Adenosylmethioninamine + CO2 | cytosol | 4.1.1.50 | - | -
allophanate hydrolase | Allophanate + H2O + 3 H+ → 2 CO2 + 2 Ammonium | cytosol | 3.5.1.54 | (WP_002446593.1 or WP_002446594.1 or WP_002445907.1 or WP_002445908.1) or ((HMPREF9983_RS04135 or HMPREF9983_RS07665) and (HMPREF9983_RS07670 or HMPREF9983_RS04130)) | -
amidase | 4-Guanidinobutanamide + H2O → 4-Guanidinobutanoate + Ammonium | cytosol | 3.5.1.4 | HMPREF9983_RS02675 | -
amidase | H2O + 2-Phenylacetamide → Ammonium + phenylacetate | cytosol | 3.5.1.4 | HMPREF9983_RS02675 | -
amidase | Acetamide + H2O → Acetate + Ammonium | cytosol | 3.5.1.4 | HMPREF9983_RS02675 | -
amidase | Acrylamide + H2O → acrylate + Ammonium | cytosol | 3.5.1.4 | HMPREF9983_RS02675 | -
Arginine deiminase | L-arginine + H2O → L-citrulline + Ammonium | cytosol | 3.5.3.6 | (HMPREF9983_RS09360 or WP_002490469.1) or (HMPREF9983_RS09360 or WP_002490469.1) | -
arginine decarboxylase | L-arginine + H+ → agmatinium(2+) + CO2 | cytosol | 4.1.1.19 | HMPREF9983_RS00210 | -
ATP:agmatine N4-phosphotransferase | agmatinium(2+) + ATP ⇌ ADP + 2 H+ + N4-Phosphoagmatine | cytosol | - | HMPREF9983_RS02150 | -
Carbamate kinase | ATP + CO2 + Ammonium ⇌ ADP + Carbamoyl phosphate + 2 H+ | cytosol | 2.7.2.2 | WP_002446871.1 or HMPREF9983_RS08975 | -
N-acetylornithine carbamoyltransferase | N(2)-acetyl-L-ornithine + Carbamoyl phosphate → N-Acetyl-L-citrulline + phosphate | cytosol | 2.1.3.9 | HMPREF9983_RS01415 or WP_002499967.1 | -
Creatinine iminohydrolase | creatinine + H2O + H+ ⇌ N-Methylhydantoin + Ammonium | cytosol | - | HMPREF9983_RS06075 | -
L-Erythro-4-Hydroxyglutamate:2-Oxoglutarate Aminotransferase | 2-Oxoglutarate + erythro-4-hydroxy-L-glutamate(1-) → 4-hydroxy-2-oxoglutarate(2-) + L-glutamate | cytosol | 2.6.1.1 | WP_002457922.1 or HMPREF9983_RS02725 | -
gamma-glutamyl-gamma aminobutyric acid dehydrogenase | gamma-glutamyl-gamma-butyraldehyde + H2O + NADP+ ⇌ gamma-glutamyl-gamma aminobutyric acid + 2 H+ + NADPH | cytosol | 1.2.1.- | WP_002487000.1 or HMPREF9983_RS08690 | -
Gamma-glutamyl-gamma aminobutyric acid dehydrogenase, NAD | gamma-glutamyl-gamma-butyraldehyde + H2O + NAD+ ⇌ gamma-glutamyl-gamma aminobutyric acid + 2 H+ + NADH | cytosol | 1.2.1.- | WP_002487000.1 or HMPREF9983_RS08690 | -
methylthioadenosine nucleosidase | 5-Methylthioadenosine + H2O → 5-Methylthio-D-ribose + Adenine | cytosol | 3.2.2.16 | HMPREF9983_RS07695 and HMPREF9983_RS07695 | -
Nitric Oxide Synthase (Intermediate Forming) | L-arginine + H+ + NADPH + O2 → H2O + NADP+ + N-(omega)-Hydroxyarginine | cytosol | 1.14.13.39 | HMPREF9983_RS02825 | -
N-(omega)-Hydroxyarginine,NADPH:oxygen oxidoreductase (nitric-oxide-forming) | NADPH + 2 N-(omega)-Hydroxyarginine + 2 O2 → 2 L-citrulline + 2 H2O + H+ + NADP+ + 2 Nitric oxide | cytosol | 1.14.13.165 | HMPREF9983_RS02825 | -
Proline dehydrogenase (trans-4-Hydroxy-L-proline) | trans-4-hydroxy-L-proline + FAD ⇌ L-1-Pyrroline-3-hydroxy-5-carboxylate + FADH2 + H+ | cytosol | 1.5.99.8 | HMPREF9983_RS06085 or HMPREF9983_RS00710 | -
Spermidine:putrescine 4-aminobutyltransferase | Putrescine + Spermidine ⇌ trimethylenediaminium + Homospermidine | cytosol | - | HMPREF9983_RS07025 or WP_002447675.1 | -
Putrescine:putrescine 4-aminobutyltransferase (ammonia-forming) | 2 Putrescine ⇌ Homospermidine + Ammonium | cytosol | - | WP_002447675.1 or HMPREF9983_RS07025 | -
Succinylarginine dihydrolase | 2 H2O + 2 H+ + N2-Succinyl-L-arginine → CO2 + 2 Ammonium + N2-Succinyl-L-ornithine | cytosol | 2.6.1.69 | HMPREF9983_RS09360 or WP_002490469.1 | -
Spermidine acetyltransferase | Acetyl-CoA + Spermidine → N(1)-acetylspermidinium(2+) + CoA + H+ | cytosol | 2.3.1.57 | WP_001832188.1 or HMPREF9983_RS00205 | -
Spermidine acetyltransferase (N8) | Acetyl-CoA + Spermidine → CoA + H+ + N(8)-acetylspermidinium(2+) | cytosol | 2.3.1.57, 2.6.1.29 | WP_001832188.1 or HMPREF9983_RS00205 | -
urease | H2O + 2 H+ + Urea → CO2 + 2 Ammonium | cytosol | 3.5.1.5 | (HMPREF9983_RS11410 and HMPREF9983_RS11420 and HMPREF9983_RS11415) or (HMPREF9983_RS11390 and (HMPREF9983_RS11400 or WP_002447293.1) and (HMPREF9983_RS11395 or WP_002447292.1) and (WP_002447294.1 or HMPREF9983_RS11405)) | -

Genes: HMPREF9983_RS06065, 979211.3.768_19_1.peg, HMPREF9983_RS01415, WP_002499967.1, 979211.3.769_7.peg, WP_002446593.1, WP_002446594.1, WP_002445907.1, WP_002445908.1, HMPREF9983_RS04135, HMPREF9983_RS07665, HMPREF9983_RS07670, HMPREF9983_RS04130, HMPREF9983_RS02675, HMPREF9983_RS06030, WP_002446727.1, HMPREF9983_RS09360, WP_002490469.1, HMPREF9983_RS00210, HMPREF9983_RS02150, WP_002446871.1, HMPREF9983_RS08975, HMPREF9983_RS06075, WP_002457922.1, HMPREF9983_RS02725, WP_002487000.1, HMPREF9983_RS08690, HMPREF9983_RS07695, HMPREF9983_RS02825, 979211.3.1977.peg, 979211.3.1487_17.peg, 979211.3.495_17.peg, 979211.3.593_17.peg, HMPREF9983_RS08180, proC, HMPREF9983_RS06085, HMPREF9983_RS00710, HMPREF9983_RS07025, WP_002447675.1, WP_001832188.1, HMPREF9983_RS00205, HMPREF9983_RS11410, HMPREF9983_RS11420, HMPREF9983_RS11415, HMPREF9983_RS11390, HMPREF9983_RS11400, WP_002447293.1, HMPREF9983_RS11395, WP_002447292.1, WP_002447294.1, HMPREF9983_RS11405